One subsystem of Pseudomonas_aeruginosa_RSW1_SEED_model (liaochen1988/Source_code_for_Pseudomonas_Metabolomics_Paper), a genome-scale metabolic model of Pseudomonas aeruginosa: 3 reactions and 9 genes.
The model file names no subsystems; reactions are grouped by the subsystem or pathway that their identifiers have in BiGG, VMH, KEGG or MetaCyc, so a group may be only a fragment of its pathway.

- NAD + BDOH <-> NADH + H+ + ACTN in the cytosol_0. R Butane 2 3 diol NAD oxidoreductase (EC 1.1.1.4), encoded by fig|287.6644.peg.875.
- ACTN <-> (S)-Acetoin in the cytosol_0. Acetoin racemase (EC 5.1.2.4), encoded by fig|287.6644.peg.680.
- ATP + CoA + Acetoacetate -> PPi + AMP + H+ + Acetoacetyl-CoA in the cytosol_0. Acetoacetate:CoA ligase (AMP-forming) (EC 6.2.1.16), encoded by fig|287.6644.peg.3623 or (fig|287.6644.peg.2976 and (fig|287.6644.peg.1798 or fig|287.6644.peg.4121 or fig|287.6644.peg.1797 or fig|287.6644.peg.2762 or fig|287.6644.peg.1186)).

Genes: fig|287.6644.peg.875, fig|287.6644.peg.680, fig|287.6644.peg.3623, fig|287.6644.peg.2976, fig|287.6644.peg.1798, fig|287.6644.peg.4121, fig|287.6644.peg.1797, fig|287.6644.peg.2762, fig|287.6644.peg.1186

Subsystem: Butanoate metabolism